One subsystem of SRR9222326.asm1 (Gibbons-Lab/2021_microbiome_course_data), a genome-scale metabolic model of an organism or community that the file does not name: 7 reactions and 5 genes.
The model file names no subsystems; reactions are grouped by the subsystem or pathway that their identifiers have in BiGG, VMH, KEGG or MetaCyc, so a group may be only a fragment of its pathway.

reaction | equation | compartment | EC | gene rule | PMID
ABG4t2 | 4-aminobenzoate-glutamate [extracellular space] + H+ [extracellular space] => 4-aminobenzoate-glutamate [cytosol] + H+ [cytosol] | several | - | k141_172_41 | -
CAt6 | Calcium [cytosol] + Sodium [extracellular space] <=> Calcium [extracellular space] + Sodium [cytosol] | several | - | k141_10_95 | -
Chorismate transport inout via proton symport | Chorismate [extracellular space] + H+ [extracellular space] => Chorismate [cytosol] + H+ [cytosol] | several | - | - | -
GALt2_3 | Beta D-Galactose [extracellular space] + H+ [extracellular space] => Beta D-Galactose [cytosol] + H+ [cytosol] | several | - | - | -
NAt6 | H+ [extracellular space] + Sodium [extracellular space] => H+ [cytosol] + Sodium [cytosol] | several | - | k141_117_21 | -
D sorbitol transport in via proton symport | H+ [extracellular space] + D-Sorbitol [extracellular space] => H+ [cytosol] + D-Sorbitol [cytosol] | several | - | k141_113_72 | -
Major Facilitator(MFS) TCDB:2.A.1.14.6 | Sodium [extracellular space] + Phosphate [extracellular space] => Sodium [cytosol] + Phosphate [cytosol] | several | - | k141_0_80 | -

Genes: k141_172_41, k141_10_95, k141_117_21, k141_113_72, k141_0_80

Subsystem: Secondary transporters